Pathway: Arginine biosynthesis - Helicobacter cetorum MIT 99-5656
KEGG pathway hcm00220
Organism: Helicobacter cetorum MIT 99-5656 (Prokaryotes > Bacteria > Campylobacterota > Helicobacter)
Projected from a reference pathway through KEGG orthologs, so not all of it need apply to this organism.
Class: Metabolism > Amino acid metabolism

[Reactions]
  Ammonia => L-Glutamine. ATP + L-Glutamate + Ammonia <=> ADP + Orthophosphate + L-Glutamine (R00253, EC 6.3.1.2). Catalysed by glutamine synthetase: HCD_05475.
  L-Glutamine => Carbamoyl phosphate. 2 ATP + L-Glutamine + HCO3- + H2O <=> 2 ADP + Orthophosphate + L-Glutamate + Carbamoyl phosphate (R00575, EC 6.3.5.5). Catalysed by carbamoyl-phosphate synthase large subunit: carB (HCD_05865); carbamoyl-phosphate synthase small subunit: HCD_03330.
  L-Arginine => L-Ornithine + Urea. L-Arginine + H2O <=> L-Ornithine + Urea (R00551, EC 3.5.3.1). Catalysed by arginase: HCD_04765.
  L-Glutamate <=> Ammonia. L-Glutamate + NADP+ + H2O <=> 2-Oxoglutarate + Ammonia + NADPH + H+ (R00248, EC 1.4.1.4). Catalysed by glutamate dehydrogenase (NADP+): HCD_08245.
  L-Glutamine => Ammonia. L-Glutamine + H2O <=> L-Glutamate + Ammonia (R00256, EC 6.3.5.5). Catalysed by carbamoyl-phosphate synthase large subunit: carB; carbamoyl-phosphate synthase small subunit: HCD_03330.
  Urea => Ammonia + HCO3-. Urea + 2 H2O <=> HCO3- + 2 Ammonia (R13420, EC 3.5.1.5). Catalysed by urease subunit alpha: ureB (HCD_02710), ureB (HCD_03585); urease subunit gamma/beta: HCD_02705, HCD_03580.
  2-Oxoglutarate => L-Glutamate. L-Aspartate + 2-Oxoglutarate <=> Oxaloacetate + L-Glutamate (R00355, EC 2.6.1.1). Catalysed by aspartate aminotransferase: HCD_05245.
